A KEGG organism pathway
Organism: Oceanihabitans sp. IOP_32 (Prokaryotes > Bacteria > Bacteroidota > Oceanihabitans)
The steps and any description are KEGG's general ones. This genome's genes are matched to them by orthology.
Only part of this genome's gene assignments is listed here. (part 1 of 2)

Reaction sequence 1
(1) Pyruvate <=> (S)-2-Acetolactate. (S)-2-Acetolactate + CO2 <=> 2 Pyruvate (R00226, EC 2.2.1.6). Catalysed by acetolactate synthase I/II/III large subunit: ilvB (FEZ18_09860); acetolactate synthase I/III small subunit: ilvN (FEZ18_09865).
(2) (S)-2-Acetolactate <=> 3-Hydroxy-3-methyl-2-oxobutanoic acid (R05071, EC 1.1.1.86). Catalysed by ketol-acid reductoisomerase: ilvC (FEZ18_09870).
(3) 3-Hydroxy-3-methyl-2-oxobutanoic acid <=> (R)-2,3-Dihydroxy-3-methylbutanoate. (R)-2,3-Dihydroxy-3-methylbutanoate + NADP+ <=> 3-Hydroxy-3-methyl-2-oxobutanoic acid + NADPH + H+ (R04440, EC 1.1.1.86). Catalysed by ketol-acid reductoisomerase: ilvC.
Alternative to steps 2-3: (S)-2-Acetolactate => (R)-2,3-Dihydroxy-3-methylbutanoate. (R)-2,3-Dihydroxy-3-methylbutanoate + NADP+ <=> (S)-2-Acetolactate + NADPH + H+ (R04439, EC 1.1.1.86). Catalysed by ketol-acid reductoisomerase: ilvC.
(4) (R)-2,3-Dihydroxy-3-methylbutanoate <=> 3-Methyl-2-oxobutanoic acid. (R)-2,3-Dihydroxy-3-methylbutanoate <=> 3-Methyl-2-oxobutanoic acid + H2O (R04441, EC 4.2.1.9). Catalysed by dihydroxy-acid dehydratase: ilvD (FEZ18_09855).
(5) 3-Methyl-2-oxobutanoic acid <=> L-Valine. L-Valine + 2-Oxoglutarate <=> 3-Methyl-2-oxobutanoic acid + L-Glutamate (R01214, EC 2.6.1.42). Catalysed by branched-chain amino acid aminotransferase: FEZ18_01995, FEZ18_09355.
(6) New starting compound: 2-Oxobutanoate <=> (S)-2-Aceto-2-hydroxybutanoate. Pyruvate + 2-Oxobutanoate <=> (S)-2-Aceto-2-hydroxybutanoate + CO2 (R08648, EC 2.2.1.6). Catalysed by acetolactate synthase I/II/III large subunit: ilvB; acetolactate synthase I/III small subunit: ilvN.
(7) (S)-2-Aceto-2-hydroxybutanoate <=> (R)-3-Hydroxy-3-methyl-2-oxopentanoate (R05069, EC 1.1.1.86). Catalysed by ketol-acid reductoisomerase: ilvC.
(8) (R)-3-Hydroxy-3-methyl-2-oxopentanoate <=> (R)-2,3-Dihydroxy-3-methylpentanoate. (R)-2,3-Dihydroxy-3-methylpentanoate + NADP+ <=> (R)-3-Hydroxy-3-methyl-2-oxopentanoate + NADPH + H+ (R05068, EC 1.1.1.86). Catalysed by ketol-acid reductoisomerase: ilvC.
(9) (R)-2,3-Dihydroxy-3-methylpentanoate <=> (S)-3-Methyl-2-oxopentanoic acid. (R)-2,3-Dihydroxy-3-methylpentanoate <=> (S)-3-Methyl-2-oxopentanoic acid + H2O (R05070, EC 4.2.1.9). Catalysed by dihydroxy-acid dehydratase: ilvD.
(10) (S)-3-Methyl-2-oxopentanoic acid <=> L-Isoleucine. L-Isoleucine + 2-Oxoglutarate <=> (S)-3-Methyl-2-oxopentanoic acid + L-Glutamate (R02199, EC 2.6.1.42). Catalysed by branched-chain amino acid aminotransferase: FEZ18_01995, FEZ18_09355.

Reaction sequence 2
(1) L-Glutamate <=> L-Glutamyl-tRNA(Glu). tRNA(Glu) + L-Glutamate + ATP <=> L-Glutamyl-tRNA(Glu) + Diphosphate + AMP (R05578, EC 6.1.1.17). Catalysed by glutamyl-tRNA synthetase: FEZ18_06500.
(2) L-Glutamyl-tRNA(Glu) <=> (S)-4-Amino-5-oxopentanoate. L-Glutamyl-tRNA(Glu) + NADPH + H+ <=> (S)-4-Amino-5-oxopentanoate + tRNA(Glu) + NADP+ (R04109, EC 1.2.1.70). Catalysed by glutamyl-tRNA reductase: hemA (FEZ18_05815).
(3) (S)-4-Amino-5-oxopentanoate <=> 5-Aminolevulinate. 5-Aminolevulinate <=> (S)-4-Amino-5-oxopentanoate (R02272, EC 5.4.3.8). Catalysed by glutamate-1-semialdehyde 2,1-aminomutase: hemL (FEZ18_10205).
(4) 5-Aminolevulinate <=> Porphobilinogen. 2 5-Aminolevulinate <=> Porphobilinogen + 2 H2O (R00036, EC 4.2.1.24). Catalysed by porphobilinogen synthase: hemB (FEZ18_05790).
(5) Porphobilinogen <=> Hydroxymethylbilane. 4 Porphobilinogen + H2O <=> Hydroxymethylbilane + 4 Ammonia (R00084, EC 2.5.1.61). Catalysed by hydroxymethylbilane synthase: hemC (FEZ18_05810).
(6) Hydroxymethylbilane <=> Uroporphyrinogen III. Hydroxymethylbilane <=> Uroporphyrinogen III + H2O (R03165, EC 4.2.1.75). Catalysed by uroporphyrinogen-III synthase: FEZ18_03930.
(7) Uroporphyrinogen III <=> Coproporphyrinogen III. Uroporphyrinogen III <=> Coproporphyrinogen III + 4 CO2 (R03197, EC 4.1.1.37). Catalysed by uroporphyrinogen decarboxylase: hemE (FEZ18_05800).
(8) Coproporphyrinogen III <=> Protoporphyrinogen IX. Coproporphyrinogen III + 2 S-Adenosyl-L-methionine <=> Protoporphyrinogen IX + 2 CO2 + 2 L-Methionine + 2 5'-Deoxyadenosine (R06895, EC 1.3.98.3). Catalysed by oxygen-independent coproporphyrinogen III oxidase: hemN (FEZ18_10555).
(9) Protoporphyrinogen IX <=> Protoporphyrin. Protoporphyrinogen IX + 3 Quinone <=> Protoporphyrin + 3 Hydroquinone (R09489, EC 1.3.5.3). Catalysed by menaquinone-dependent protoporphyrinogen oxidase: hemG (FEZ18_12365).
(10) Protoporphyrin <=> Heme. Protoporphyrin + Fe2+ <=> Heme + 2 H+ (R00310, EC 4.98.1.1). Catalysed by protoporphyrin/coproporphyrin ferrochelatase: FEZ18_05825.

Reaction sequence 3
(1) L-Aspartate <=> 4-Phospho-L-aspartate. ATP + L-Aspartate <=> ADP + 4-Phospho-L-aspartate (R00480, EC 2.7.2.4). Catalysed by aspartate kinase: FEZ18_05565, FEZ18_07915; bifunctional aspartokinase / homoserine dehydrogenase 1: thrA (FEZ18_01265), thrA (FEZ18_09980).
(2) 4-Phospho-L-aspartate <=> L-Aspartate 4-semialdehyde. L-Aspartate 4-semialdehyde + Orthophosphate + NADP+ <=> 4-Phospho-L-aspartate + NADPH + H+ (R02291, EC 1.2.1.11). Catalysed by aspartate-semialdehyde dehydrogenase: FEZ18_07020.
(3) L-Aspartate 4-semialdehyde <=> (2S,4S)-4-Hydroxy-2,3,4,5-tetrahydrodipicolinate. L-Aspartate 4-semialdehyde + Pyruvate <=> (2S,4S)-4-Hydroxy-2,3,4,5-tetrahydrodipicolinate + H2O (R10147, EC 4.3.3.7). Catalysed by 4-hydroxy-tetrahydrodipicolinate synthase: FEZ18_14550.
(4) (2S,4S)-4-Hydroxy-2,3,4,5-tetrahydrodipicolinate <=> 2,3,4,5-Tetrahydrodipicolinate. 2,3,4,5-Tetrahydrodipicolinate + NAD+ + H2O <=> (2S,4S)-4-Hydroxy-2,3,4,5-tetrahydrodipicolinate + NADH + H+ (R04198, EC 1.17.1.8). Catalysed by 4-hydroxy-tetrahydrodipicolinate reductase: dapB (FEZ18_10850). Alternatively: 2,3,4,5-Tetrahydrodipicolinate + NADP+ + H2O <=> (2S,4S)-4-Hydroxy-2,3,4,5-tetrahydrodipicolinate + NADPH + H+ (R04199, EC 1.17.1.8). Catalysed by 4-hydroxy-tetrahydrodipicolinate reductase: dapB.
(5) 2,3,4,5-Tetrahydrodipicolinate <=> LL-2,6-Diaminoheptanedioate. LL-2,6-Diaminoheptanedioate + 2-Oxoglutarate <=> 2,3,4,5-Tetrahydrodipicolinate + L-Glutamate + H2O (R07613, EC 2.6.1.83). Catalysed by LL-diaminopimelate aminotransferase: FEZ18_03255.
(6) LL-2,6-Diaminoheptanedioate <=> meso-2,6-Diaminoheptanedioate (R02735, EC 5.1.1.7). Catalysed by diaminopimelate epimerase: FEZ18_00035.
(7) meso-2,6-Diaminoheptanedioate <=> L-Lysine. meso-2,6-Diaminoheptanedioate <=> L-Lysine + CO2 (R00451, EC 4.1.1.20). Catalysed by diaminopimelate decarboxylase: lysA (FEZ18_00550).

Reaction sequence 4
(1) Chorismate <=> Anthranilate. Chorismate + Ammonia <=> Anthranilate + Pyruvate + H2O (R00985, EC 4.1.3.27). Catalysed by anthranilate synthase component I: FEZ18_10375; anthranilate synthase component II: FEZ18_10370. Alternatively: Chorismate + L-Glutamine <=> Anthranilate + Pyruvate + L-Glutamate (R00986, EC 4.1.3.27). Catalysed by anthranilate synthase component I: FEZ18_10375; anthranilate synthase component II: FEZ18_10370.
(2) Anthranilate <=> N-(5-Phospho-D-ribosyl)anthranilate. N-(5-Phospho-D-ribosyl)anthranilate + Diphosphate <=> Anthranilate + 5-Phospho-alpha-D-ribose 1-diphosphate (R01073, EC 2.4.2.18). Catalysed by anthranilate phosphoribosyltransferase: trpD (FEZ18_10365).
(3) N-(5-Phospho-D-ribosyl)anthranilate <=> 1-(2-Carboxyphenylamino)-1-deoxy-D-ribulose 5-phosphate (R03509, EC 5.3.1.24). Catalysed by phosphoribosylanthranilate isomerase: FEZ18_10355.
(4) 1-(2-Carboxyphenylamino)-1-deoxy-D-ribulose 5-phosphate <=> Indoleglycerol phosphate. 1-(2-Carboxyphenylamino)-1-deoxy-D-ribulose 5-phosphate <=> Indoleglycerol phosphate + CO2 + H2O (R03508, EC 4.1.1.48). Catalysed by indole-3-glycerol phosphate synthase: trpC (FEZ18_10360).
(5) Indoleglycerol phosphate <=> L-Tryptophan. L-Serine + Indoleglycerol phosphate <=> L-Tryptophan + D-Glyceraldehyde 3-phosphate + H2O (R02722, EC 4.2.1.20). Catalysed by tryptophan synthase alpha chain: FEZ18_10340; tryptophan synthase beta chain: trpB (FEZ18_10350).

Reaction sequence 5
(1) L-Aspartate <=> 4-Phospho-L-aspartate. Reaction R00480 (FEZ18_05565, FEZ18_07915, thrA), as in step 1 of reaction sequence 3.
(2) 4-Phospho-L-aspartate <=> L-Aspartate 4-semialdehyde. Reaction R02291 (FEZ18_07020), as in step 2 of reaction sequence 3.
(3) L-Aspartate 4-semialdehyde <=> L-Homoserine. L-Homoserine + NAD+ <=> L-Aspartate 4-semialdehyde + NADH + H+ (R01773, EC 1.1.1.3). Catalysed by bifunctional aspartokinase / homoserine dehydrogenase 1: thrA. Alternatively: L-Homoserine + NADP+ <=> L-Aspartate 4-semialdehyde + NADPH + H+ (R01775, EC 1.1.1.3). Catalysed by bifunctional aspartokinase / homoserine dehydrogenase 1: thrA.
(4) L-Homoserine <=> O-Phospho-L-homoserine. ATP + L-Homoserine <=> ADP + O-Phospho-L-homoserine (R01771, EC 2.7.1.39). Catalysed by homoserine kinase: FEZ18_01270.
(5) O-Phospho-L-homoserine <=> L-Threonine. O-Phospho-L-homoserine + H2O <=> L-Threonine + Orthophosphate (R01466, EC 4.2.3.1). Catalysed by threonine synthase: thrC (FEZ18_01275).

Reaction sequence 6 (genes listed for only part of it)
(1) Geranylgeranyl diphosphate <=> Prephytoene diphosphate. 2 Geranylgeranyl diphosphate <=> Diphosphate + Prephytoene diphosphate (R02065, EC 2.5.1.32). Catalysed by 15-cis-phytoene synthase: FEZ18_00445.
(2) Prephytoene diphosphate <=> 15-cis-Phytoene. Prephytoene diphosphate <=> Diphosphate + 15-cis-Phytoene (R04218, EC 2.5.1.32). Catalysed by 15-cis-phytoene synthase: FEZ18_00445.
(3) 15-cis-Phytoene <=> 15,9'-dicis-Phytofluene. Reaction R09653.
(4) 15,9'-dicis-Phytofluene <=> 9,15,9'-tricis-zeta-Carotene. Reaction R09654.
(5) 9,15,9'-tricis-zeta-Carotene <=> 9,9'-dicis-zeta-Carotene. Reaction R09655.
(6) 9,9'-dicis-zeta-Carotene <=> 7,9,9'-tricis-Neurosporene. Reaction R09656.
(7) 7,9,9'-tricis-Neurosporene <=> 7,9,7',9'-tetracis-Lycopene. Reaction R09658.
(8) 7,9,7',9'-tetracis-Lycopene <=> Lycopene. Reaction R07512.
(9) From the product of step 2: 15-cis-Phytoene <=> all-trans-Phytofluene. 15-cis-Phytoene + Acceptor <=> all-trans-Phytofluene + Reduced acceptor (R09692, EC 1.3.99.28, 1.3.99.29, 1.3.99.31). Catalysed by phytoene desaturase: crtI (FEZ18_00440).
(10) all-trans-Phytofluene <=> all-trans-zeta-Carotene. all-trans-Phytofluene + Acceptor <=> all-trans-zeta-Carotene + Reduced acceptor (R04787, EC 1.3.99.28, 1.3.99.29, 1.3.99.31). Catalysed by phytoene desaturase: crtI.
(11) all-trans-zeta-Carotene <=> all-trans-Neurosporene. all-trans-zeta-Carotene + Reduced acceptor + Oxygen <=> all-trans-Neurosporene + 2 H2O + Acceptor (R04798, EC 1.3.99.26, 1.3.99.28, 1.3.99.31). Catalysed by phytoene desaturase: crtI.
(12) all-trans-Neurosporene <=> Lycopene. all-trans-Neurosporene + Reduced acceptor + Oxygen <=> Lycopene + Acceptor + 2 H2O (R04800, EC 1.3.99.26, 1.3.99.31). Catalysed by phytoene desaturase: crtI.

Reaction sequence 7
(1) 3-Methyl-2-oxobutanoic acid + Acetyl-CoA <=> alpha-Isopropylmalate. alpha-Isopropylmalate + CoA <=> Acetyl-CoA + 3-Methyl-2-oxobutanoic acid + H2O (R01213, EC 2.3.3.13). Catalysed by 2-isopropylmalate synthase: FEZ18_09960.
(2) alpha-Isopropylmalate <=> (2R,3S)-3-Isopropylmalate. alpha-Isopropylmalate <=> 2-Isopropylmaleate + H2O (R03968, EC 4.2.1.33). Catalysed by 3-isopropylmalate/(R)-2-methylmalate dehydratase large subunit: leuC (FEZ18_13995); 3-isopropylmalate/(R)-2-methylmalate dehydratase small subunit: leuD (FEZ18_14000). Then: (2R,3S)-3-Isopropylmalate <=> 2-Isopropylmaleate + H2O (R04001, EC 4.2.1.33). Catalysed by 3-isopropylmalate/(R)-2-methylmalate dehydratase large subunit: leuC; 3-isopropylmalate/(R)-2-methylmalate dehydratase small subunit: leuD.
(3) (2R,3S)-3-Isopropylmalate => 4-Methyl-2-oxopentanoate. (2R,3S)-3-Isopropylmalate + NAD+ <=> (2S)-2-Isopropyl-3-oxosuccinate + NADH + H+ (R04426, EC 1.1.1.85). Catalysed by 3-isopropylmalate dehydrogenase: leuB (FEZ18_09955), leuB (FEZ18_14005). Then: 4-Methyl-2-oxopentanoate + CO2 <=> (2S)-2-Isopropyl-3-oxosuccinate (R01652). Non-enzymatic.

Reaction sequence 8
(1) D-Glucose 1-phosphate <=> dTDP-glucose. dTTP + D-Glucose 1-phosphate <=> Diphosphate + dTDP-glucose (R02328, EC 2.7.7.24). Catalysed by glucose-1-phosphate thymidylyltransferase: FEZ18_06135, rfbA (FEZ18_06340).
(2) dTDP-glucose <=> dTDP-4-oxo-6-deoxy-D-glucose. dTDP-glucose <=> dTDP-4-oxo-6-deoxy-D-glucose + H2O (R06513, EC 4.2.1.46). Catalysed by dTDP-glucose 4,6-dehydratase: FEZ18_06270, rfbB (FEZ18_06345).
(3) dTDP-4-oxo-6-deoxy-D-glucose <=> dTDP-4-dehydro-beta-L-rhamnose (R06514, EC 5.1.3.13). Catalysed by dTDP-4-dehydrorhamnose 3,5-epimerase: rfbC (FEZ18_06335).
(4) dTDP-4-dehydro-beta-L-rhamnose <=> dTDP-L-rhamnose. dTDP-L-rhamnose + NADP+ <=> dTDP-4-dehydro-beta-L-rhamnose + NADPH + H+ (R02777, EC 1.1.1.133). Catalysed by dTDP-4-dehydrorhamnose reductase: rfbD (FEZ18_06330).

Reaction sequence 9
(1) Lycopene <=> gamma-Carotene (R05341, EC 5.5.1.19). Catalysed by lycopene beta-cyclase: FEZ18_11925.
(2) gamma-Carotene <=> beta-Carotene (R03824, EC 5.5.1.19). Catalysed by lycopene beta-cyclase: FEZ18_11925.
(3) beta-Carotene <=> beta-Cryptoxanthin. beta-Carotene + 2 Reduced ferredoxin + H+ + Oxygen <=> beta-Cryptoxanthin + 2 Oxidized ferredoxin + H2O (R07558, EC 1.14.15.24). Catalysed by beta-carotene 3-hydroxylase: FEZ18_00450.
(4) beta-Cryptoxanthin <=> Zeaxanthin. beta-Cryptoxanthin + 2 Reduced ferredoxin + H+ + Oxygen <=> Zeaxanthin + 2 Oxidized ferredoxin + H2O (R07559, EC 1.14.15.24). Catalysed by beta-carotene 3-hydroxylase: FEZ18_00450.

Reaction sequence 10
(1) Dimethylallyl diphosphate + Isopentenyl diphosphate <=> Geranyl diphosphate. Dimethylallyl diphosphate + Isopentenyl diphosphate <=> Diphosphate + Geranyl diphosphate (R01658, EC 2.5.1.1). Catalysed by geranylgeranyl diphosphate synthase, type II: FEZ18_05425.
(2) Geranyl diphosphate + Isopentenyl diphosphate <=> trans,trans-Farnesyl diphosphate. Geranyl diphosphate + Isopentenyl diphosphate <=> Diphosphate + trans,trans-Farnesyl diphosphate (R02003, EC 2.5.1.10). Catalysed by geranylgeranyl diphosphate synthase, type II: FEZ18_05425.
(3) trans,trans-Farnesyl diphosphate + Isopentenyl diphosphate <=> Geranylgeranyl diphosphate. trans,trans-Farnesyl diphosphate + Isopentenyl diphosphate <=> Diphosphate + Geranylgeranyl diphosphate (R02061, EC 2.5.1.29). Catalysed by geranylgeranyl diphosphate synthase, type II: FEZ18_05425.

Reaction sequence 11 (genes listed for only part of it)
(1) GTP <=> 2,5-Diamino-6-(5-phospho-D-ribosylamino)pyrimidin-4(3H)-one. GTP + 4 H2O <=> Formate + 2,5-Diamino-6-(5-phospho-D-ribosylamino)pyrimidin-4(3H)-one + 2 Orthophosphate (R00425, EC 3.5.4.25). Catalysed by 3,4-dihydroxy 2-butanone 4-phosphate synthase / GTP cyclohydrolase II: ribB (FEZ18_00710).
(2) 2,5-Diamino-6-(5-phospho-D-ribosylamino)pyrimidin-4(3H)-one <=> 5-Amino-6-(5'-phosphoribosylamino)uracil. 2,5-Diamino-6-(5-phospho-D-ribosylamino)pyrimidin-4(3H)-one + H2O <=> 5-Amino-6-(5'-phosphoribosylamino)uracil + Ammonia (R03459, EC 3.5.4.26). Catalysed by diaminohydroxyphosphoribosylaminopyrimidine deaminase / 5-amino-6-(5-phosphoribosylamino)uracil reductase: ribD (FEZ18_14600).
(3) 5-Amino-6-(5'-phosphoribosylamino)uracil <=> 5-Amino-6-(5'-phospho-D-ribitylamino)uracil. 5-Amino-6-(5'-phospho-D-ribitylamino)uracil + NADP+ <=> 5-Amino-6-(5'-phosphoribosylamino)uracil + NADPH + H+ (R03458, EC 1.1.1.193). Catalysed by diaminohydroxyphosphoribosylaminopyrimidine deaminase / 5-amino-6-(5-phosphoribosylamino)uracil reductase: ribD.
(4) 5-Amino-6-(5'-phospho-D-ribitylamino)uracil <=> 5-Amino-6-(1-D-ribitylamino)uracil. Reaction R07280.
(5) New starting compound: D-Ribulose 5-phosphate <=> L-3,4-Dihydroxybutan-2-one 4-phosphate. D-Ribulose 5-phosphate <=> L-3,4-Dihydroxybutan-2-one 4-phosphate + Formate (R07281, EC 4.1.99.12). Catalysed by 3,4-dihydroxy 2-butanone 4-phosphate synthase / GTP cyclohydrolase II: ribB.
(6) 5-Amino-6-(1-D-ribitylamino)uracil + L-3,4-Dihydroxybutan-2-one 4-phosphate <=> 6,7-Dimethyl-8-(D-ribityl)lumazine. 5-Amino-6-(1-D-ribitylamino)uracil + L-3,4-Dihydroxybutan-2-one 4-phosphate <=> 6,7-Dimethyl-8-(D-ribityl)lumazine + 2 H2O + Orthophosphate (R04457, EC 2.5.1.78). Catalysed by 6,7-dimethyl-8-ribityllumazine synthase: FEZ18_10805.
(7) 6,7-Dimethyl-8-(D-ribityl)lumazine <=> Riboflavin. 2 6,7-Dimethyl-8-(D-ribityl)lumazine <=> Riboflavin + 5-Amino-6-(1-D-ribitylamino)uracil (R00066, EC 2.5.1.9). Catalysed by riboflavin synthase: FEZ18_06885.
(8) Riboflavin <=> FMN. ATP + Riboflavin <=> ADP + FMN (R00549, EC 2.7.1.26). Catalysed by riboflavin kinase / FMN adenylyltransferase: FEZ18_07155.
(9) FMN <=> FAD. ATP + FMN <=> Diphosphate + FAD (R00161, EC 2.7.7.2). Catalysed by riboflavin kinase / FMN adenylyltransferase: FEZ18_07155.

Reaction sequence 12 (genes listed for only part of it)
(1) 5-Phospho-alpha-D-ribose 1-diphosphate <=> 1-(5-Phospho-D-ribosyl)-ATP. 1-(5-Phospho-D-ribosyl)-ATP + Diphosphate <=> ATP + 5-Phospho-alpha-D-ribose 1-diphosphate (R01071, EC 2.4.2.17). Catalysed by ATP phosphoribosyltransferase: FEZ18_13915.
(2) 1-(5-Phospho-D-ribosyl)-ATP <=> Phosphoribosyl-AMP. 1-(5-Phospho-D-ribosyl)-ATP + H2O <=> Phosphoribosyl-AMP + Diphosphate (R04035, EC 3.6.1.31). Catalysed by phosphoribosyl-AMP cyclohydrolase / phosphoribosyl-ATP pyrophosphohydrolase: FEZ18_13950.
(3) Phosphoribosyl-AMP <=> 5-(5-Phospho-D-ribosylaminoformimino)-1-(5-phosphoribosyl)-imidazole-4-carboxamide. Phosphoribosyl-AMP + H2O <=> 5-(5-Phospho-D-ribosylaminoformimino)-1-(5-phosphoribosyl)-imidazole-4-carboxamide (R04037, EC 3.5.4.19). Catalysed by phosphoribosyl-AMP cyclohydrolase / phosphoribosyl-ATP pyrophosphohydrolase: FEZ18_13950.
(4) 5-(5-Phospho-D-ribosylaminoformimino)-1-(5-phosphoribosyl)-imidazole-4-carboxamide <=> N-(5'-Phospho-D-1'-ribulosylformimino)-5-amino-1-(5''-phospho-D-ribosyl)-4-imidazolecarboxamide (R04640, EC 5.3.1.16). Catalysed by phosphoribosylformimino-5-aminoimidazole carboxamide ribotide isomerase: hisA (FEZ18_13940).
(5) N-(5'-Phospho-D-1'-ribulosylformimino)-5-amino-1-(5''-phospho-D-ribosyl)-4-imidazolecarboxamide <=> D-erythro-1-(Imidazol-4-yl)glycerol 3-phosphate. N-(5'-Phospho-D-1'-ribulosylformimino)-5-amino-1-(5''-phospho-D-ribosyl)-4-imidazolecarboxamide + L-Glutamine <=> D-erythro-1-(Imidazol-4-yl)glycerol 3-phosphate + 1-(5'-Phosphoribosyl)-5-amino-4-imidazolecarboxamide + L-Glutamate (R04558, EC 4.3.2.10). Catalysed by imidazole glycerol-phosphate synthase subunit HisF: hisF (FEZ18_13945); imidazole glycerol-phosphate synthase subunit HisH: hisH (FEZ18_13935).
(6) D-erythro-1-(Imidazol-4-yl)glycerol 3-phosphate <=> 3-(Imidazol-4-yl)-2-oxopropyl phosphate. Reaction R03457.
(7) 3-(Imidazol-4-yl)-2-oxopropyl phosphate <=> L-Histidinol phosphate. L-Histidinol phosphate + 2-Oxoglutarate <=> 3-(Imidazol-4-yl)-2-oxopropyl phosphate + L-Glutamate (R03243, EC 2.6.1.9). Catalysed by histidinol-phosphate aminotransferase: hisC (FEZ18_13925).
(8) L-Histidinol phosphate <=> L-Histidinol. Reaction R03013.
(9) L-Histidinol <=> L-Histidinal. L-Histidinol + NAD+ <=> L-Histidinal + NADH + H+ (R03012, EC 1.1.1.23). Catalysed by histidinol dehydrogenase: hisD (FEZ18_13920).
(10) L-Histidinal <=> L-Histidine. L-Histidinal + H2O + NAD+ <=> L-Histidine + NADH + H+ (R01163, EC 1.1.1.23). Catalysed by histidinol dehydrogenase: hisD.

Reaction sequence 13 (genes listed for only part of it)
(1) Chorismate <=> Isochorismate (R01717, EC 5.4.4.2). Catalysed by isochorismate synthase: FEZ18_13475.
(2) Isochorismate <=> 2-Succinyl-5-enolpyruvyl-6-hydroxy-3-cyclohexene-1-carboxylate. Isochorismate + 2-Oxoglutarate <=> 2-Succinyl-5-enolpyruvyl-6-hydroxy-3-cyclohexene-1-carboxylate + CO2 (R08165, EC 2.2.1.9). Catalysed by 2-succinyl-5-enolpyruvyl-6-hydroxy-3-cyclohexene-1-carboxylate synthase: menD (FEZ18_13480).
(3) 2-Succinyl-5-enolpyruvyl-6-hydroxy-3-cyclohexene-1-carboxylate <=> (1R,6R)-6-Hydroxy-2-succinylcyclohexa-2,4-diene-1-carboxylate. Reaction R08166.
(4) (1R,6R)-6-Hydroxy-2-succinylcyclohexa-2,4-diene-1-carboxylate <=> 2-Succinylbenzoate. Reaction R04031.
(5) 2-Succinylbenzoate <=> 2-Succinylbenzoyl-CoA. ATP + 2-Succinylbenzoate + CoA <=> AMP + Diphosphate + 2-Succinylbenzoyl-CoA (R04030, EC 6.2.1.26). Catalysed by o-succinylbenzoate---CoA ligase: FEZ18_13755.
(6) 2-Succinylbenzoyl-CoA <=> 1,4-Dihydroxy-2-naphthoyl-CoA. 2-Succinylbenzoyl-CoA <=> 1,4-Dihydroxy-2-naphthoyl-CoA + H2O (R07263, EC 4.1.3.36). Catalysed by naphthoate synthase: FEZ18_13730.
(7) 1,4-Dihydroxy-2-naphthoyl-CoA <=> 1,4-Dihydroxy-2-naphthoate. 1,4-Dihydroxy-2-naphthoyl-CoA + H2O <=> 1,4-Dihydroxy-2-naphthoate + CoA (R07262, EC 3.1.2.28). Catalysed by 1,4-dihydroxy-2-naphthoyl-CoA hydrolase: FEZ18_13470.
(8) 1,4-Dihydroxy-2-naphthoate + all-trans-Polyprenyl diphosphate <=> Demethylmenaquinol. all-trans-Polyprenyl diphosphate + 1,4-Dihydroxy-2-naphthoate <=> Demethylmenaquinol + Diphosphate + CO2 (R10757, EC 2.5.1.74). Catalysed by 1,4-dihydroxy-2-naphthoate polyprenyltransferase: menA (FEZ18_13735).
(9) Demethylmenaquinol <=> Menaquinol. Demethylmenaquinol + S-Adenosyl-L-methionine <=> Menaquinol + S-Adenosyl-L-homocysteine (R09736, EC 2.1.1.163). Catalysed by demethylmenaquinone methyltransferase / 2-methoxy-6-polyprenyl-1,4-benzoquinol methylase: ubiE (FEZ18_11650).

Reaction sequence 14 (genes listed for only part of it)
(1) Phosphoenolpyruvate + D-Erythrose 4-phosphate <=> 2-Dehydro-3-deoxy-D-arabino-heptonate 7-phosphate. Reaction R01826.
(2) 2-Dehydro-3-deoxy-D-arabino-heptonate 7-phosphate <=> 3-Dehydroquinate. 2-Dehydro-3-deoxy-D-arabino-heptonate 7-phosphate <=> 3-Dehydroquinate + Orthophosphate (R03083, EC 4.2.3.4). Catalysed by 3-dehydroquinate synthase: aroB (FEZ18_13830).
(3) 3-Dehydroquinate <=> 3-Dehydroshikimate. 3-Dehydroquinate <=> 3-Dehydroshikimate + H2O (R03084, EC 4.2.1.10). Catalysed by 3-dehydroquinate dehydratase II: aroQ (FEZ18_12065).
(4) 3-Dehydroshikimate <=> Shikimate. Reaction R02413.
(5) Shikimate <=> Shikimate 3-phosphate. ATP + Shikimate <=> ADP + Shikimate 3-phosphate (R02412, EC 2.7.1.71). Catalysed by shikimate kinase: FEZ18_12975.
(6) Shikimate 3-phosphate <=> 5-O-(1-Carboxyvinyl)-3-phosphoshikimate. Phosphoenolpyruvate + Shikimate 3-phosphate <=> Orthophosphate + 5-O-(1-Carboxyvinyl)-3-phosphoshikimate (R03460, EC 2.5.1.19). Catalysed by 3-phosphoshikimate 1-carboxyvinyltransferase: FEZ18_03220.
(7) 5-O-(1-Carboxyvinyl)-3-phosphoshikimate <=> Chorismate. 5-O-(1-Carboxyvinyl)-3-phosphoshikimate <=> Chorismate + Orthophosphate (R01714, EC 4.2.3.5). Catalysed by chorismate synthase: aroC (FEZ18_01070).

Reaction sequence 15 (genes listed for only part of it)
(1) L-Valine <=> 3-Methyl-2-oxobutanoic acid. Reaction R01214 (FEZ18_01995, FEZ18_09355), as in step 5 of reaction sequence 1.
(2) 3-Methyl-2-oxobutanoic acid <=> 2-Dehydropantoate. 5,10-Methylenetetrahydrofolate + 3-Methyl-2-oxobutanoic acid + H2O <=> Tetrahydrofolate + 2-Dehydropantoate (R01226, EC 2.1.2.11). Catalysed by 3-methyl-2-oxobutanoate hydroxymethyltransferase: panB (FEZ18_12740).
(3) 2-Dehydropantoate <=> (R)-Pantoate. Reaction R02472.
(4) New starting compound: L-Aspartate <=> beta-Alanine. L-Aspartate <=> beta-Alanine + CO2 (R00489, EC 4.1.1.11). Catalysed by aspartate 1-decarboxylase: FEZ18_07600.
(5) (R)-Pantoate + beta-Alanine <=> Pantothenate. ATP + (R)-Pantoate + beta-Alanine <=> AMP + Diphosphate + Pantothenate (R02473, EC 6.3.2.1). Catalysed by pantoate--beta-alanine ligase: FEZ18_07605.

Reaction sequence 16 (genes listed for only part of it)
(1) Acetyl-CoA <=> Acetoacetyl-CoA. 2 Acetyl-CoA <=> CoA + Acetoacetyl-CoA (R00238, EC 2.3.1.16, 2.3.1.9). Catalysed by acetyl-CoA C-acetyltransferase: FEZ18_12135; acetyl-CoA acyltransferase: FEZ18_02890.
(2) Acetoacetyl-CoA + Acetyl-CoA <=> (S)-3-Hydroxy-3-methylglutaryl-CoA. Reaction R01978.
(3) (S)-3-Hydroxy-3-methylglutaryl-CoA <=> (R)-Mevalonate. Reaction R02082.
(4) (R)-Mevalonate <=> (R)-5-Phosphomevalonate. ATP + (R)-Mevalonate <=> ADP + (R)-5-Phosphomevalonate (R02245, EC 2.7.1.36). Catalysed by mevalonate kinase: FEZ18_04255.
(5) (R)-5-Phosphomevalonate <=> (R)-5-Diphosphomevalonate. Reaction R03245.
(6) (R)-5-Diphosphomevalonate <=> Isopentenyl diphosphate. ATP + (R)-5-Diphosphomevalonate <=> ADP + Orthophosphate + Isopentenyl diphosphate + CO2 (R01121, EC 4.1.1.33). Catalysed by diphosphomevalonate decarboxylase: mvaD (FEZ18_04250).
(7) Isopentenyl diphosphate <=> Dimethylallyl diphosphate (R01123, EC 5.3.3.2). Catalysed by isopentenyl-diphosphate Delta-isomerase: FEZ18_01025, FEZ18_09550.

Reaction sequence 17 (genes listed for only part of it)
(1) Ammonia <=> L-Glutamine. ATP + L-Glutamate + Ammonia <=> ADP + Orthophosphate + L-Glutamine (R00253, EC 6.3.1.2). Catalysed by glutamine synthetase: FEZ18_01525.
(2) L-Glutamine <=> Carbamoyl phosphate. 2 ATP + L-Glutamine + HCO3- + H2O <=> 2 ADP + Orthophosphate + L-Glutamate + Carbamoyl phosphate (R00575, EC 6.3.5.5). Catalysed by carbamoyl-phosphate synthase large subunit: carB (FEZ18_02520), FEZ18_14290; carbamoyl-phosphate synthase small subunit: carA (FEZ18_02970).
(3) Carbamoyl phosphate <=> L-Citrulline. Reaction R01398.
(4) L-Citrulline <=> N-(L-Arginino)succinate. ATP + L-Citrulline + L-Aspartate <=> AMP + Diphosphate + N-(L-Arginino)succinate (R01954, EC 6.3.4.5). Catalysed by argininosuccinate synthase: FEZ18_09890.
(5) N-(L-Arginino)succinate <=> L-Arginine. N-(L-Arginino)succinate <=> Fumarate + L-Arginine (R01086, EC 4.3.2.1). Catalysed by argininosuccinate lyase: argH (FEZ18_09925).
(6) L-Arginine <=> CO2 + Ammonia. Reaction R13308.

Reaction sequence 18
(1) Chorismate <=> Prephenate (R01715, EC 5.4.99.5). Catalysed by chorismate mutase: FEZ18_03245.
(2) Prephenate <=> Phenylpyruvate. Prephenate <=> Phenylpyruvate + H2O + CO2 (R01373, EC 4.2.1.51). Catalysed by prephenate dehydratase: FEZ18_03260.
(3) Phenylpyruvate <=> L-Phenylalanine. L-Phenylalanine + 2-Oxoglutarate <=> Phenylpyruvate + L-Glutamate (R00694, EC 2.6.1.1, 2.6.1.9). Catalysed by aspartate aminotransferase: FEZ18_11670, FEZ18_12430; histidinol-phosphate aminotransferase: hisC.

Reaction sequence 19 (genes listed for only part of it)
(1) D-Glucose 1-phosphate <=> ADP-glucose. ATP + D-Glucose 1-phosphate <=> Diphosphate + ADP-glucose (R00948, EC 2.7.7.27). Catalysed by glucose-1-phosphate adenylyltransferase: FEZ18_06775.
(2) ADP-glucose <=> Amylose. ADP-glucose + Amylose <=> ADP + Amylose (R02421, EC 2.4.1.21). Catalysed by starch synthase: FEZ18_07610.
(3) Amylose <=> Starch (R02110, EC 2.4.1.18). Catalysed by 1,4-alpha-glucan branching enzyme: glgB (FEZ18_06765).
(4) Starch <=> Maltodextrin. Reaction R11261.
(5) Maltodextrin <=> 1-alpha-D-[(1->4)-alpha-D-Glucosyl](n-1)-alpha-D-glucopyranoside. Reaction R01824.
(6) 1-alpha-D-[(1->4)-alpha-D-Glucosyl](n-1)-alpha-D-glucopyranoside <=> alpha,alpha-Trehalose. Reaction R11256.

Reaction sequence 20 (genes listed for only part of it)
(1) Lycopene <=> delta-Carotene. Reaction R06963.
(2) delta-Carotene <=> alpha-Carotene (R06962, EC 5.5.1.19). Catalysed by lycopene beta-cyclase: FEZ18_11925.
(3) alpha-Carotene <=> Zeinoxanthin. alpha-Carotene + 2 Reduced ferredoxin + H+ + Oxygen <=> Zeinoxanthin + 2 Oxidized ferredoxin + H2O (R07530, EC 1.14.15.24). Catalysed by beta-carotene 3-hydroxylase: FEZ18_00450.
(4) Zeinoxanthin <=> Lutein. Reaction R07531.

Further reactions
3-Oxo-OPC8-CoA <=> OPC6-CoA. OPC6-CoA + Acetyl-CoA <=> CoA + 3-Oxo-OPC8-CoA (R07891, EC 2.3.1.16). Catalysed by acetyl-CoA acyltransferase: FEZ18_02890.
3-Oxo-OPC6-CoA <=> OPC4-CoA. OPC4-CoA + Acetyl-CoA <=> CoA + 3-Oxo-OPC6-CoA (R07895, EC 2.3.1.16). Catalysed by acetyl-CoA acyltransferase: FEZ18_02890.
3-Oxo-OPC4-CoA <=> (+)-7-Isojasmonic acid CoA. (+)-7-Isojasmonic acid CoA + Acetyl-CoA <=> CoA + 3-Oxo-OPC4-CoA (R07899, EC 2.3.1.16). Catalysed by acetyl-CoA acyltransferase: FEZ18_02890.
(S)-3-Hydroxy-3-methylglutaryl-CoA <=> (R)-Mevalonate. (R)-Mevalonate + CoA + 2 NAD+ <=> (S)-3-Hydroxy-3-methylglutaryl-CoA + 2 NADH + 2 H+ (R02081, EC 1.1.1.88). Catalysed by hydroxymethylglutaryl-CoA reductase: FEZ18_03670.
Glycine <=> L-Serine. 5,10-Methylenetetrahydrofolate + Glycine + H2O <=> Tetrahydrofolate + L-Serine (R00945, EC 2.1.2.1). Catalysed by glycine hydroxymethyltransferase: FEZ18_11945.
Glycine <=> Ammonia. Glycine + Tetrahydrofolate + NAD+ <=> 5,10-Methylenetetrahydrofolate + Ammonia + CO2 + NADH + H+ (R01221, EC 1.4.1.27). Catalysed by glycine cleavage system P protein (glycine dehydrogenase): gcvP (FEZ18_02815); dihydrolipoyl dehydrogenase: lpdA (FEZ18_11820), lpdA (FEZ18_12070); glycine cleavage system T protein (aminomethyltransferase): gcvT (FEZ18_00525); glycine cleavage system H protein: gcvH (FEZ18_04675).
2-Methoxy-6-all-trans-polyprenyl-1,4-benzoquinol <=> 5-Methoxy-2-methyl-3-(all-trans-polyprenyl)benzene-1,4-diol. S-Adenosyl-L-methionine + 2-Methoxy-6-all-trans-polyprenyl-1,4-benzoquinol <=> S-Adenosyl-L-homocysteine + 5-Methoxy-2-methyl-3-(all-trans-polyprenyl)benzene-1,4-diol (R09737, EC 2.1.1.201). Catalysed by demethylmenaquinone methyltransferase / 2-methoxy-6-polyprenyl-1,4-benzoquinol methylase: ubiE.
D-Fructose 6-phosphate <=> D-Mannose 6-phosphate. D-Mannose 6-phosphate <=> D-Fructose 6-phosphate (R00772, EC 5.3.1.8). Catalysed by mannose-6-phosphate isomerase: manA (FEZ18_02950).
D-Mannose 6-phosphate <=> D-Mannose 1-phosphate (R01818, EC 5.4.2.8). Catalysed by phosphomannomutase: glmM (FEZ18_00620).
D-Mannose 1-phosphate <=> GDP-mannose. GTP + D-Mannose 1-phosphate <=> Diphosphate + GDP-mannose (R00885, EC 2.7.7.13). Catalysed by mannose-1-phosphate guanylyltransferase: FEZ18_02780.
D-Glyceraldehyde 3-phosphate + Pyruvate <=> 1-Deoxy-D-xylulose 5-phosphate. Pyruvate + D-Glyceraldehyde 3-phosphate <=> 1-Deoxy-D-xylulose 5-phosphate + CO2 (R05636, EC 2.2.1.7). Catalysed by 1-deoxy-D-xylulose-5-phosphate synthase: dxs (FEZ18_05370).
Indoleglycerol phosphate <=> Indole. Indoleglycerol phosphate <=> Indole + D-Glyceraldehyde 3-phosphate (R02340, EC 4.2.1.20). Catalysed by tryptophan synthase alpha chain: FEZ18_10340; tryptophan synthase beta chain: trpB.

Name of this pathway: Biosynthesis of secondary metabolites - Oceanihabitans sp. IOP_32
KEGG pathway oci01110
Class: Pathway map
